# RNA degradation - Streptococcus iniae ISET0901
KEGG pathway siq03018
Organism: Streptococcus iniae ISET0901 (Prokaryotes > Bacteria > Bacilli > Streptococcus)
Derived from the reference map by orthology, which does not show that the pathway is active here.
Class: Genetic Information Processing > Folding, sorting and degradation

[Genes]
DQ08_05960: enolase [K01689; EC 4.2.1.11]
DQ08_01505: polynucleotide phosphorylase [K00962; EC 2.7.7.8]
DQ08_06795: ribonuclease R [K12573; EC 3.1.13.1]
DQ08_02960: RNA helicase [K05592; EC 5.6.2.7]
DQ08_07775: ribonuclease [K18682; EC 3.1.-.-]
DQ08_08950: ribonuclease J [K12574; EC 3.1.-.-]
DQ08_03745: ribonuclease J [K12574; EC 3.1.-.-]
DQ08_04235: 6-phosphofructokinase [K00850; EC 2.7.1.11]
dnaK (DQ08_08245): molecular chaperone DnaK [K04043]
groEL (DQ08_09725): molecular chaperone GroEL [K04077; EC 5.6.1.7]
